One subsystem of KBase model GCF_000724775.3, a genome-scale metabolic model of Lysinibacillus fusiformis: 3 reactions and 4 genes.
The model file names no subsystems; reactions are grouped by the subsystem or pathway that their identifiers have in BiGG, VMH, KEGG or MetaCyc, so a group may be only a fragment of its pathway.

1. ATP:D-tagatose-6-phosphate 1-phosphotransferase, EC 2.7.1.11, 2.7.1.144, 2.7.1.56
   ATP + D-Tagatose 6-phosphate ⇌ ADP + H+ + D-Tagatose 1,6-biphosphate  (cytosol)
   Genes: pfkB [HR49_RS19870] or pfkA [HR49_RS06375]
   KEGG R03236

2. D-tagatose 1,6-bisphosphate D-glyceraldehyde-3-phosphate-lyase (glycerone-phosphate-forming), EC 4.1.2.40
   D-Tagatose 1,6-biphosphate ⇌ Glycerone-phosphate + Glyceraldehyde3-phosphate  (cytosol)
   Genes: HR49_RS19875
   KEGG R01069

3. UDPglucose 4-epimerase, EC 5.1.3.2
   UDP-glucose ⇌ UDP-galactose  (cytosol)
   Genes: HR49_RS19790
   KEGG R00291

Subsystem: Galactose metabolism